Lu2021_Ylipolytica_MODEL2109130007 (rpazuki/Organisms-Of-Interest): Reactions with no subsystem (part 4 of 11)
Organism: an organism or community that the file does not name
1780 reactions and 391 genes.

- UMP [cytoplasm] <=> UMP [nucleus]. UMP transport, no gene assigned. MetaNetX MNXR105127.
- UMP [extracellular] <=> UMP [cytoplasm]. UMP transport, no gene assigned. MetaNetX MNXR105127. added after the Biolog update (PR #149); rhea:27926;UMP_P Source
- UMP [cytoplasm] <=> UMP [endoplasmic reticulum]. UMP transport, no gene assigned. added after Gapfilling (PR #185); MNXR105127
- dolichyl phosphate + UDP-N-acetyl-alpha-D-glucosamine <=> N-Acetyl-D-glucosaminyldiphosphodolichol + UMP in the endoplasmic reticulum. UDP-N-acetyl-D-glucosamine:dolichyl-phosphate N-acetyl-D-glucosamine phosphotransferase (EC 2.7.8.15), encoded by YBR243C. KEGG R01007; MetaNetX MNXR106786. added after new annotation (PR #142)
- UDP-N-acetyl-alpha-D-glucosamine + N-Acetyl-D-glucosaminyldiphosphodolichol <=> H+ + UDP + N,N'-Chitobiosyldiphosphodolichol in the endoplasmic reticulum. UDP-N-acetylglucosamine transferase subunit ALG14 (Asparagine-linked glycosylation protein 14) (EC 2.4.1.141), encoded by YBR070C and YGL047W. KEGG R05970; MetaNetX MNXR100208. added after new annotation (PR #142)
- 2 H+ [cytoplasm] + UMP [mitochondrion] + UTP [cytoplasm] => 2 H+ [mitochondrion] + UMP [cytoplasm] + UTP [mitochondrion]. UTP/UMP antiport, encoded by YBR192W. PMID 16194150. MetaNetX MNXR105175.
- H2O [extracellular] <=> H2O [cytoplasm]. water diffusion, encoded by YPR192W. PMID 9765289. MetaNetX MNXR98641.
- zymosterol [extracellular] <=> zymosterol [cell envelope]. zymosterol transport, encoded by YOR328W or YOR328W or YOR328W or YOR328W or YOR328W. PMID 12077145. MetaNetX MNXR105285.
- zymosterol [cell envelope] <=> zymosterol [cytoplasm]. zymosterol transport, encoded by YOR328W or YOR328W or YOR328W or YOR328W or YOR328W. MetaNetX MNXR105285.
- zymosterol [cytoplasm] <=> zymosterol [endoplasmic reticulum membrane]. zymosterol transport, cytoplasm-ER membrane, no gene assigned. MetaNetX MNXR105285.
- zymosterol [endoplasmic reticulum membrane] <=> zymosterol [lipid particle]. zymosterol transport, ER membrane-lipid particle, no gene assigned. MetaNetX MNXR105285.
- H+ [cytoplasm] + trehalose [cytoplasm] <=> H+ [extracellular] + trehalose [extracellular]. trehalose transporter, encoded by YGR289C or YGR289C. PMID 10957961. MetaNetX MNXR104932.
- inositol-P-ceramide B' (C24) [Golgi] => 0.910264 inositol-P-ceramide backbone [Golgi] + 0.284483 C18:0 chain [cytoplasm] + 0.368644 C24:0 chain [cytoplasm]. inositol-P-ceramide B' (C24) [Golgi] SLIME rxn, no gene assigned. pseudo-reaction part of the SLIMEr formalism (PR #112); units in mg/gDWh
- inositol-P-ceramide backbone [Golgi] => inositol-P-ceramide backbone [cytoplasm]. inositol-P-ceramide transport, no gene assigned. pseudo-reaction part of the SLIMEr formalism (PR #112); units in mg/gDWh
- 0.0255637 C16:0 chain + 0.0750239 C16:1 chain + 0.00716504 C18:0 chain + 0.0275264 C18:1 chain => lipid chain in the cytoplasm. lipid chain pseudoreaction, no gene assigned. pseudo-reaction part of the SLIMEr formalism (PR #112); units in mg/gDWh
- inositol-P-ceramide B' (C26) [Golgi] => 0.938317 inositol-P-ceramide backbone [Golgi] + 0.284483 C18:0 chain [cytoplasm] + 0.396698 C26:0 chain [cytoplasm]. inositol-P-ceramide B' (C26) [Golgi] SLIME rxn, no gene assigned. pseudo-reaction part of the SLIMEr formalism (PR #112); units in mg/gDWh
- inositol-P-ceramide C (C24) [Golgi] => 0.926263 inositol-P-ceramide backbone [Golgi] + 0.284483 C18:0 chain [cytoplasm] + 0.368644 C24:0 chain [cytoplasm]. inositol-P-ceramide C (C24) [Golgi] SLIME rxn, no gene assigned. pseudo-reaction part of the SLIMEr formalism (PR #112); units in mg/gDWh
- inositol-P-ceramide C (C26) [Golgi] => 0.954317 inositol-P-ceramide backbone [Golgi] + 0.284483 C18:0 chain [cytoplasm] + 0.396698 C26:0 chain [cytoplasm]. inositol-P-ceramide C (C26) [Golgi] SLIME rxn, no gene assigned. pseudo-reaction part of the SLIMEr formalism (PR #112); units in mg/gDWh
- inositol-P-ceramide A (C24) [Golgi] => 0.894264 inositol-P-ceramide backbone [Golgi] + 0.284483 C18:0 chain [cytoplasm] + 0.368644 C24:0 chain [cytoplasm]. inositol-P-ceramide A (C24) [Golgi] SLIME rxn, no gene assigned. pseudo-reaction part of the SLIMEr formalism (PR #112); units in mg/gDWh
- inositol-P-ceramide A (C26) [Golgi] => 0.922318 inositol-P-ceramide backbone [Golgi] + 0.284483 C18:0 chain [cytoplasm] + 0.396698 C26:0 chain [cytoplasm]. inositol-P-ceramide A (C26) [Golgi] SLIME rxn, no gene assigned. pseudo-reaction part of the SLIMEr formalism (PR #112); units in mg/gDWh
- inositol-P-ceramide B (C24) [Golgi] => 0.910264 inositol-P-ceramide backbone [Golgi] + 0.284483 C18:0 chain [cytoplasm] + 0.368644 C24:0 chain [cytoplasm]. inositol-P-ceramide B (C24) [Golgi] SLIME rxn, no gene assigned. pseudo-reaction part of the SLIMEr formalism (PR #112); units in mg/gDWh
- inositol-P-ceramide B (C26) [Golgi] => 0.938317 inositol-P-ceramide backbone [Golgi] + 0.284483 C18:0 chain [cytoplasm] + 0.396698 C26:0 chain [cytoplasm]. inositol-P-ceramide B (C26) [Golgi] SLIME rxn, no gene assigned. pseudo-reaction part of the SLIMEr formalism (PR #112); units in mg/gDWh
- inositol-P-ceramide D (C24) [Golgi] => 0.942262 inositol-P-ceramide backbone [Golgi] + 0.284483 C18:0 chain [cytoplasm] + 0.368644 C24:0 chain [cytoplasm]. inositol-P-ceramide D (C24) [Golgi] SLIME rxn, no gene assigned. pseudo-reaction part of the SLIMEr formalism (PR #112); units in mg/gDWh
- inositol-P-ceramide D (C26) [Golgi] => 0.970316 inositol-P-ceramide backbone [Golgi] + 0.284483 C18:0 chain [cytoplasm] + 0.396698 C26:0 chain [cytoplasm]. inositol-P-ceramide D (C26) [Golgi] SLIME rxn, no gene assigned. pseudo-reaction part of the SLIMEr formalism (PR #112); units in mg/gDWh
- inositol phosphomannosylinositol phosphoceramide A (C24) [Golgi] => 1.29853 inositol phosphomannosylinositol phosphoceramide backbone [Golgi] + 0.284483 C18:0 chain [cytoplasm] + 0.368644 C24:0 chain [cytoplasm]. inositol phosphomannosylinositol phosphoceramide A (C24) [Golgi] SLIME rxn, no gene assigned. pseudo-reaction part of the SLIMEr formalism (PR #112); units in mg/gDWh
- inositol phosphomannosylinositol phosphoceramide backbone [Golgi] => inositol phosphomannosylinositol phosphoceramide backbone [cytoplasm]. inositol phosphomannosylinositol phosphoceramide transport, no gene assigned. pseudo-reaction part of the SLIMEr formalism (PR #112); units in mg/gDWh
- inositol phosphomannosylinositol phosphoceramide A (C26) [Golgi] => 1.32658 inositol phosphomannosylinositol phosphoceramide backbone [Golgi] + 0.284483 C18:0 chain [cytoplasm] + 0.396698 C26:0 chain [cytoplasm]. inositol phosphomannosylinositol phosphoceramide A (C26) [Golgi] SLIME rxn, no gene assigned. pseudo-reaction part of the SLIMEr formalism (PR #112); units in mg/gDWh
- inositol phosphomannosylinositol phosphoceramide B' (C24) [Golgi] => 1.31453 inositol phosphomannosylinositol phosphoceramide backbone [Golgi] + 0.284483 C18:0 chain [cytoplasm] + 0.368644 C24:0 chain [cytoplasm]. inositol phosphomannosylinositol phosphoceramide B' (C24) [Golgi] SLIME rxn, no gene assigned. pseudo-reaction part of the SLIMEr formalism (PR #112); units in mg/gDWh
- inositol phosphomannosylinositol phosphoceramide B' (C26) [Golgi] => 1.34258 inositol phosphomannosylinositol phosphoceramide backbone [Golgi] + 0.284483 C18:0 chain [cytoplasm] + 0.396698 C26:0 chain [cytoplasm]. inositol phosphomannosylinositol phosphoceramide B' (C26) [Golgi] SLIME rxn, no gene assigned. pseudo-reaction part of the SLIMEr formalism (PR #112); units in mg/gDWh
- inositol phosphomannosylinositol phosphoceramide B (C24) [Golgi] => 1.31453 inositol phosphomannosylinositol phosphoceramide backbone [Golgi] + 0.284483 C18:0 chain [cytoplasm] + 0.368644 C24:0 chain [cytoplasm]. inositol phosphomannosylinositol phosphoceramide B (C24) [Golgi] SLIME rxn, no gene assigned. pseudo-reaction part of the SLIMEr formalism (PR #112); units in mg/gDWh
- inositol phosphomannosylinositol phosphoceramide B (C26) [Golgi] => 1.34258 inositol phosphomannosylinositol phosphoceramide backbone [Golgi] + 0.284483 C18:0 chain [cytoplasm] + 0.396698 C26:0 chain [cytoplasm]. inositol phosphomannosylinositol phosphoceramide B (C26) [Golgi] SLIME rxn, no gene assigned. pseudo-reaction part of the SLIMEr formalism (PR #112); units in mg/gDWh
- inositol phosphomannosylinositol phosphoceramide C (C24) [Golgi] => 1.33053 inositol phosphomannosylinositol phosphoceramide backbone [Golgi] + 0.284483 C18:0 chain [cytoplasm] + 0.368644 C24:0 chain [cytoplasm]. inositol phosphomannosylinositol phosphoceramide C (C24) [Golgi] SLIME rxn, no gene assigned. pseudo-reaction part of the SLIMEr formalism (PR #112); units in mg/gDWh
- inositol phosphomannosylinositol phosphoceramide C (C26) [Golgi] => 1.35858 inositol phosphomannosylinositol phosphoceramide backbone [Golgi] + 0.284483 C18:0 chain [cytoplasm] + 0.396698 C26:0 chain [cytoplasm]. inositol phosphomannosylinositol phosphoceramide C (C26) [Golgi] SLIME rxn, no gene assigned. pseudo-reaction part of the SLIMEr formalism (PR #112); units in mg/gDWh
- inositol phosphomannosylinositol phosphoceramide D (C24) [Golgi] => 1.34653 inositol phosphomannosylinositol phosphoceramide backbone [Golgi] + 0.284483 C18:0 chain [cytoplasm] + 0.368644 C24:0 chain [cytoplasm]. inositol phosphomannosylinositol phosphoceramide D (C24) [Golgi] SLIME rxn, no gene assigned. pseudo-reaction part of the SLIMEr formalism (PR #112); units in mg/gDWh
- inositol phosphomannosylinositol phosphoceramide D (C26) [Golgi] => 1.37458 inositol phosphomannosylinositol phosphoceramide backbone [Golgi] + 0.284483 C18:0 chain [cytoplasm] + 0.396698 C26:0 chain [cytoplasm]. inositol phosphomannosylinositol phosphoceramide D (C26) [Golgi] SLIME rxn, no gene assigned. pseudo-reaction part of the SLIMEr formalism (PR #112); units in mg/gDWh
- mannosylinositol phosphorylceramide B' (C24) [Golgi] => 1.07241 mannosylinositol phosphorylceramide backbone [Golgi] + 0.284483 C18:0 chain [cytoplasm] + 0.368644 C24:0 chain [cytoplasm]. mannosylinositol phosphorylceramide B' (C24) [Golgi] SLIME rxn, no gene assigned. pseudo-reaction part of the SLIMEr formalism (PR #112); units in mg/gDWh
- mannosylinositol phosphorylceramide backbone [Golgi] => mannosylinositol phosphorylceramide backbone [cytoplasm]. mannosylinositol phosphorylceramide transport, no gene assigned. pseudo-reaction part of the SLIMEr formalism (PR #112); units in mg/gDWh
- mannosylinositol phosphorylceramide B' (C26) [Golgi] => 1.10046 mannosylinositol phosphorylceramide backbone [Golgi] + 0.284483 C18:0 chain [cytoplasm] + 0.396698 C26:0 chain [cytoplasm]. mannosylinositol phosphorylceramide B' (C26) [Golgi] SLIME rxn, no gene assigned. pseudo-reaction part of the SLIMEr formalism (PR #112); units in mg/gDWh
- mannosylinositol phosphorylceramide C (C24) [Golgi] => 1.08841 mannosylinositol phosphorylceramide backbone [Golgi] + 0.284483 C18:0 chain [cytoplasm] + 0.368644 C24:0 chain [cytoplasm]. mannosylinositol phosphorylceramide C (C24) [Golgi] SLIME rxn, no gene assigned. pseudo-reaction part of the SLIMEr formalism (PR #112); units in mg/gDWh
- mannosylinositol phosphorylceramide C (C26) [Golgi] => 1.11646 mannosylinositol phosphorylceramide backbone [Golgi] + 0.284483 C18:0 chain [cytoplasm] + 0.396698 C26:0 chain [cytoplasm]. mannosylinositol phosphorylceramide C (C26) [Golgi] SLIME rxn, no gene assigned. pseudo-reaction part of the SLIMEr formalism (PR #112); units in mg/gDWh
- mannosylinositol phosphorylceramide A (C24) [Golgi] => 1.05641 mannosylinositol phosphorylceramide backbone [Golgi] + 0.284483 C18:0 chain [cytoplasm] + 0.368644 C24:0 chain [cytoplasm]. mannosylinositol phosphorylceramide A (C24) [Golgi] SLIME rxn, no gene assigned. pseudo-reaction part of the SLIMEr formalism (PR #112); units in mg/gDWh
- mannosylinositol phosphorylceramide A (C26) [Golgi] => 1.08446 mannosylinositol phosphorylceramide backbone [Golgi] + 0.284483 C18:0 chain [cytoplasm] + 0.396698 C26:0 chain [cytoplasm]. mannosylinositol phosphorylceramide A (C26) [Golgi] SLIME rxn, no gene assigned. pseudo-reaction part of the SLIMEr formalism (PR #112); units in mg/gDWh
- mannosylinositol phosphorylceramide B (C24) [Golgi] => 1.07241 mannosylinositol phosphorylceramide backbone [Golgi] + 0.284483 C18:0 chain [cytoplasm] + 0.368644 C24:0 chain [cytoplasm]. mannosylinositol phosphorylceramide B (C24) [Golgi] SLIME rxn, no gene assigned. pseudo-reaction part of the SLIMEr formalism (PR #112); units in mg/gDWh
- mannosylinositol phosphorylceramide B (C26) [Golgi] => 1.10046 mannosylinositol phosphorylceramide backbone [Golgi] + 0.284483 C18:0 chain [cytoplasm] + 0.396698 C26:0 chain [cytoplasm]. mannosylinositol phosphorylceramide B (C26) [Golgi] SLIME rxn, no gene assigned. pseudo-reaction part of the SLIMEr formalism (PR #112); units in mg/gDWh
- mannosylinositol phosphorylceramide D (C24) [Golgi] => 1.1044 mannosylinositol phosphorylceramide backbone [Golgi] + 0.284483 C18:0 chain [cytoplasm] + 0.368644 C24:0 chain [cytoplasm]. mannosylinositol phosphorylceramide D (C24) [Golgi] SLIME rxn, no gene assigned. pseudo-reaction part of the SLIMEr formalism (PR #112); units in mg/gDWh
- mannosylinositol phosphorylceramide D (C26) [Golgi] => 1.13246 mannosylinositol phosphorylceramide backbone [Golgi] + 0.284483 C18:0 chain [cytoplasm] + 0.396698 C26:0 chain [cytoplasm]. mannosylinositol phosphorylceramide D (C26) [Golgi] SLIME rxn, no gene assigned. pseudo-reaction part of the SLIMEr formalism (PR #112); units in mg/gDWh
- 1-phosphatidyl-1D-myo-inositol (1-16:0, 2-16:1) => 0.809028 1-phosphatidyl-1D-myo-inositol backbone + 0.256429 C16:0 chain + 0.254413 C16:1 chain in the cytoplasm. 1-phosphatidyl-1D-myo-inositol (1-16:0, 2-16:1) [cytoplasm] SLIME rxn, no gene assigned. pseudo-reaction part of the SLIMEr formalism (PR #112); units in mg/gDWh
- 1-phosphatidyl-1D-myo-inositol (1-16:1, 2-16:1) => 0.807012 1-phosphatidyl-1D-myo-inositol backbone + 0.508826 C16:1 chain in the cytoplasm. 1-phosphatidyl-1D-myo-inositol (1-16:1, 2-16:1) [cytoplasm] SLIME rxn, no gene assigned. pseudo-reaction part of the SLIMEr formalism (PR #112); units in mg/gDWh
- 1-phosphatidyl-1D-myo-inositol (1-18:0, 2-16:1) => 0.837082 1-phosphatidyl-1D-myo-inositol backbone + 0.254413 C16:1 chain + 0.284483 C18:0 chain in the cytoplasm. 1-phosphatidyl-1D-myo-inositol (1-18:0, 2-16:1) [cytoplasm] SLIME rxn, no gene assigned. pseudo-reaction part of the SLIMEr formalism (PR #112); units in mg/gDWh
- 1-phosphatidyl-1D-myo-inositol (1-18:1, 2-16:1) => 0.835066 1-phosphatidyl-1D-myo-inositol backbone + 0.254413 C16:1 chain + 0.282467 C18:1 chain in the cytoplasm. 1-phosphatidyl-1D-myo-inositol (1-18:1, 2-16:1) [cytoplasm] SLIME rxn, no gene assigned. pseudo-reaction part of the SLIMEr formalism (PR #112); units in mg/gDWh
- 1-phosphatidyl-1D-myo-inositol (1-16:0, 2-18:1) => 0.837082 1-phosphatidyl-1D-myo-inositol backbone + 0.256429 C16:0 chain + 0.282467 C18:1 chain in the cytoplasm. 1-phosphatidyl-1D-myo-inositol (1-16:0, 2-18:1) [cytoplasm] SLIME rxn, no gene assigned. pseudo-reaction part of the SLIMEr formalism (PR #112); units in mg/gDWh
- 1-phosphatidyl-1D-myo-inositol (1-16:1, 2-18:1) => 0.835066 1-phosphatidyl-1D-myo-inositol backbone + 0.254413 C16:1 chain + 0.282467 C18:1 chain in the cytoplasm. 1-phosphatidyl-1D-myo-inositol (1-16:1, 2-18:1) [cytoplasm] SLIME rxn, no gene assigned. pseudo-reaction part of the SLIMEr formalism (PR #112); units in mg/gDWh
- 1-phosphatidyl-1D-myo-inositol (1-18:0, 2-18:1) => 0.865136 1-phosphatidyl-1D-myo-inositol backbone + 0.284483 C18:0 chain + 0.282467 C18:1 chain in the cytoplasm. 1-phosphatidyl-1D-myo-inositol (1-18:0, 2-18:1) [cytoplasm] SLIME rxn, no gene assigned. pseudo-reaction part of the SLIMEr formalism (PR #112); units in mg/gDWh
- 1-phosphatidyl-1D-myo-inositol (1-18:1, 2-18:1) => 0.86312 1-phosphatidyl-1D-myo-inositol backbone + 0.564934 C18:1 chain in the cytoplasm. 1-phosphatidyl-1D-myo-inositol (1-18:1, 2-18:1) [cytoplasm] SLIME rxn, no gene assigned. pseudo-reaction part of the SLIMEr formalism (PR #112); units in mg/gDWh
- ergosteryl palmitoleate [endoplasmic reticulum membrane] => 0.633054 ergosterol ester backbone [endoplasmic reticulum membrane] + 0.254413 C16:1 chain [cytoplasm]. ergosteryl palmitoleate [endoplasmic reticulum membrane] SLIME rxn, no gene assigned. pseudo-reaction part of the SLIMEr formalism (PR #112); units in mg/gDWh
- ergosterol ester backbone [endoplasmic reticulum membrane] <=> ergosterol ester backbone [cytoplasm]. ergosterol ester transport, ER membrane-cytoplasm, no gene assigned. pseudo-reaction part of the SLIMEr formalism (PR #112); units in mg/gDWh
- ergosteryl oleate [endoplasmic reticulum membrane] => 0.661108 ergosterol ester backbone [endoplasmic reticulum membrane] + 0.282467 C18:1 chain [cytoplasm]. ergosteryl oleate [endoplasmic reticulum membrane] SLIME rxn, no gene assigned. pseudo-reaction part of the SLIMEr formalism (PR #112); units in mg/gDWh
- phosphatidyl-L-serine (1-16:0, 2-16:1) [endoplasmic reticulum membrane] => 0.733964 phosphatidyl-L-serine backbone [endoplasmic reticulum membrane] + 0.256429 C16:0 chain [cytoplasm] + 0.254413 C16:1 chain [cytoplasm]. phosphatidyl-L-serine (1-16:0, 2-16:1) [endoplasmic reticulum membrane] SLIME rxn, no gene assigned. pseudo-reaction part of the SLIMEr formalism (PR #112); units in mg/gDWh
- phosphatidyl-L-serine backbone [endoplasmic reticulum membrane] <=> phosphatidyl-L-serine backbone [cytoplasm]. phosphatidyl-L-serine transport, ER membrane-cytoplasm, no gene assigned. MetaNetX MNXR103315. pseudo-reaction part of the SLIMEr formalism (PR #112); units in mg/gDWh
- phosphatidyl-L-serine (1-16:1, 2-16:1) [endoplasmic reticulum membrane] => 0.731948 phosphatidyl-L-serine backbone [endoplasmic reticulum membrane] + 0.508826 C16:1 chain [cytoplasm]. phosphatidyl-L-serine (1-16:1, 2-16:1) [endoplasmic reticulum membrane] SLIME rxn, no gene assigned. pseudo-reaction part of the SLIMEr formalism (PR #112); units in mg/gDWh
- phosphatidyl-L-serine (1-18:0, 2-16:1) [endoplasmic reticulum membrane] => 0.762018 phosphatidyl-L-serine backbone [endoplasmic reticulum membrane] + 0.254413 C16:1 chain [cytoplasm] + 0.284483 C18:0 chain [cytoplasm]. phosphatidyl-L-serine (1-18:0, 2-16:1) [endoplasmic reticulum membrane] SLIME rxn, no gene assigned. pseudo-reaction part of the SLIMEr formalism (PR #112); units in mg/gDWh
- phosphatidyl-L-serine (1-18:1, 2-16:1) [endoplasmic reticulum membrane] => 0.760002 phosphatidyl-L-serine backbone [endoplasmic reticulum membrane] + 0.254413 C16:1 chain [cytoplasm] + 0.282467 C18:1 chain [cytoplasm]. phosphatidyl-L-serine (1-18:1, 2-16:1) [endoplasmic reticulum membrane] SLIME rxn, no gene assigned. pseudo-reaction part of the SLIMEr formalism (PR #112); units in mg/gDWh
- phosphatidyl-L-serine (1-16:0, 2-18:1) [endoplasmic reticulum membrane] => 0.762018 phosphatidyl-L-serine backbone [endoplasmic reticulum membrane] + 0.256429 C16:0 chain [cytoplasm] + 0.282467 C18:1 chain [cytoplasm]. phosphatidyl-L-serine (1-16:0, 2-18:1) [endoplasmic reticulum membrane] SLIME rxn, no gene assigned. pseudo-reaction part of the SLIMEr formalism (PR #112); units in mg/gDWh
- phosphatidyl-L-serine (1-16:1, 2-18:1) [endoplasmic reticulum membrane] => 0.760002 phosphatidyl-L-serine backbone [endoplasmic reticulum membrane] + 0.254413 C16:1 chain [cytoplasm] + 0.282467 C18:1 chain [cytoplasm]. phosphatidyl-L-serine (1-16:1, 2-18:1) [endoplasmic reticulum membrane] SLIME rxn, no gene assigned. pseudo-reaction part of the SLIMEr formalism (PR #112); units in mg/gDWh
- phosphatidyl-L-serine (1-18:0, 2-18:1) [endoplasmic reticulum membrane] => 0.790072 phosphatidyl-L-serine backbone [endoplasmic reticulum membrane] + 0.284483 C18:0 chain [cytoplasm] + 0.282467 C18:1 chain [cytoplasm]. phosphatidyl-L-serine (1-18:0, 2-18:1) [endoplasmic reticulum membrane] SLIME rxn, no gene assigned. pseudo-reaction part of the SLIMEr formalism (PR #112); units in mg/gDWh
- phosphatidyl-L-serine (1-18:1, 2-18:1) [endoplasmic reticulum membrane] => 0.788056 phosphatidyl-L-serine backbone [endoplasmic reticulum membrane] + 0.564934 C18:1 chain [cytoplasm]. phosphatidyl-L-serine (1-18:1, 2-18:1) [endoplasmic reticulum membrane] SLIME rxn, no gene assigned. pseudo-reaction part of the SLIMEr formalism (PR #112); units in mg/gDWh
- phosphatidylcholine (1-16:0, 2-16:1) [endoplasmic reticulum membrane] => 0.732035 phosphatidylcholine backbone [endoplasmic reticulum membrane] + 0.256429 C16:0 chain [cytoplasm] + 0.254413 C16:1 chain [cytoplasm]. phosphatidylcholine (1-16:0, 2-16:1) [endoplasmic reticulum membrane] SLIME rxn, no gene assigned. pseudo-reaction part of the SLIMEr formalism (PR #112); units in mg/gDWh
- phosphatidylcholine backbone [endoplasmic reticulum membrane] <=> phosphatidylcholine backbone [cytoplasm]. phosphatidylcholine transport, ER membrane-cytoplasm, no gene assigned. MetaNetX MNXR102406. pseudo-reaction part of the SLIMEr formalism (PR #112); units in mg/gDWh
- phosphatidylcholine (1-16:1, 2-16:1) [endoplasmic reticulum membrane] => 0.730019 phosphatidylcholine backbone [endoplasmic reticulum membrane] + 0.508826 C16:1 chain [cytoplasm]. phosphatidylcholine (1-16:1, 2-16:1) [endoplasmic reticulum membrane] SLIME rxn, no gene assigned. pseudo-reaction part of the SLIMEr formalism (PR #112); units in mg/gDWh
- phosphatidylcholine (1-18:0, 2-16:1) [endoplasmic reticulum membrane] => 0.744089 phosphatidylcholine backbone [endoplasmic reticulum membrane] + 0.254413 C16:1 chain [cytoplasm] + 0.284483 C18:0 chain [cytoplasm]. phosphatidylcholine (1-18:0, 2-16:1) [endoplasmic reticulum membrane] SLIME rxn, no gene assigned. pseudo-reaction part of the SLIMEr formalism (PR #112); units in mg/gDWh
- phosphatidylcholine (1-18:1, 2-16:1) [endoplasmic reticulum membrane] => 0.742074 phosphatidylcholine backbone [endoplasmic reticulum membrane] + 0.254413 C16:1 chain [cytoplasm] + 0.282467 C18:1 chain [cytoplasm]. phosphatidylcholine (1-18:1, 2-16:1) [endoplasmic reticulum membrane] SLIME rxn, no gene assigned. pseudo-reaction part of the SLIMEr formalism (PR #112); units in mg/gDWh
- phosphatidylcholine (1-16:0, 2-18:1) [endoplasmic reticulum membrane] => 0.760089 phosphatidylcholine backbone [endoplasmic reticulum membrane] + 0.256429 C16:0 chain [cytoplasm] + 0.282467 C18:1 chain [cytoplasm]. phosphatidylcholine (1-16:0, 2-18:1) [endoplasmic reticulum membrane] SLIME rxn, no gene assigned. pseudo-reaction part of the SLIMEr formalism (PR #112); units in mg/gDWh
- phosphatidylcholine (1-16:1, 2-18:1) [endoplasmic reticulum membrane] => 0.758073 phosphatidylcholine backbone [endoplasmic reticulum membrane] + 0.254413 C16:1 chain [cytoplasm] + 0.282467 C18:1 chain [cytoplasm]. phosphatidylcholine (1-16:1, 2-18:1) [endoplasmic reticulum membrane] SLIME rxn, no gene assigned. pseudo-reaction part of the SLIMEr formalism (PR #112); units in mg/gDWh
- phosphatidylcholine (1-18:0, 2-18:1) [endoplasmic reticulum membrane] => 0.772143 phosphatidylcholine backbone [endoplasmic reticulum membrane] + 0.284483 C18:0 chain [cytoplasm] + 0.282467 C18:1 chain [cytoplasm]. phosphatidylcholine (1-18:0, 2-18:1) [endoplasmic reticulum membrane] SLIME rxn, no gene assigned. pseudo-reaction part of the SLIMEr formalism (PR #112); units in mg/gDWh
- phosphatidylcholine (1-18:1, 2-18:1) [endoplasmic reticulum membrane] => 0.770127 phosphatidylcholine backbone [endoplasmic reticulum membrane] + 0.564934 C18:1 chain [cytoplasm]. phosphatidylcholine (1-18:1, 2-18:1) [endoplasmic reticulum membrane] SLIME rxn, no gene assigned. pseudo-reaction part of the SLIMEr formalism (PR #112); units in mg/gDWh
- triglyceride (1-16:0, 2-16:1, 3-16:0) [endoplasmic reticulum membrane] => 0.80532 triglyceride backbone [endoplasmic reticulum membrane] + 0.512858 C16:0 chain [cytoplasm] + 0.254413 C16:1 chain [cytoplasm]. triglyceride (1-16:0, 2-16:1, 3-16:0) [endoplasmic reticulum membrane] SLIME rxn, no gene assigned. pseudo-reaction part of the SLIMEr formalism (PR #112); units in mg/gDWh
- triglyceride backbone [endoplasmic reticulum membrane] <=> triglyceride backbone [cytoplasm]. triglyceride transport, ER membrane-cytoplasm, no gene assigned. MetaNetX MNXR104713. pseudo-reaction part of the SLIMEr formalism (PR #112); units in mg/gDWh
- triglyceride (1-16:0, 2-18:1, 3-16:0) [endoplasmic reticulum membrane] => 0.833373 triglyceride backbone [endoplasmic reticulum membrane] + 0.512858 C16:0 chain [cytoplasm] + 0.282467 C18:1 chain [cytoplasm]. triglyceride (1-16:0, 2-18:1, 3-16:0) [endoplasmic reticulum membrane] SLIME rxn, no gene assigned. pseudo-reaction part of the SLIMEr formalism (PR #112); units in mg/gDWh
- triglyceride (1-16:1, 2-16:1, 3-16:0) [endoplasmic reticulum membrane] => 0.803304 triglyceride backbone [endoplasmic reticulum membrane] + 0.256429 C16:0 chain [cytoplasm] + 0.508826 C16:1 chain [cytoplasm]. triglyceride (1-16:1, 2-16:1, 3-16:0) [endoplasmic reticulum membrane] SLIME rxn, no gene assigned. pseudo-reaction part of the SLIMEr formalism (PR #112); units in mg/gDWh
- triglyceride (1-16:1, 2-18:1, 3-16:0) [endoplasmic reticulum membrane] => 0.831358 triglyceride backbone [endoplasmic reticulum membrane] + 0.256429 C16:0 chain [cytoplasm] + 0.254413 C16:1 chain [cytoplasm] + 0.282467 C18:1 chain [cytoplasm]. triglyceride (1-16:1, 2-18:1, 3-16:0) [endoplasmic reticulum membrane] SLIME rxn, no gene assigned. pseudo-reaction part of the SLIMEr formalism (PR #112); units in mg/gDWh
- triglyceride (1-18:0, 2-16:1, 3-16:0) [endoplasmic reticulum membrane] => 0.833373 triglyceride backbone [endoplasmic reticulum membrane] + 0.256429 C16:0 chain [cytoplasm] + 0.254413 C16:1 chain [cytoplasm] + 0.284483 C18:0 chain [cytoplasm]. triglyceride (1-18:0, 2-16:1, 3-16:0) [endoplasmic reticulum membrane] SLIME rxn, no gene assigned. pseudo-reaction part of the SLIMEr formalism (PR #112); units in mg/gDWh
- triglyceride (1-18:0, 2-18:1, 3-16:0) [endoplasmic reticulum membrane] => 0.861427 triglyceride backbone [endoplasmic reticulum membrane] + 0.256429 C16:0 chain [cytoplasm] + 0.284483 C18:0 chain [cytoplasm] + 0.282467 C18:1 chain [cytoplasm]. triglyceride (1-18:0, 2-18:1, 3-16:0) [endoplasmic reticulum membrane] SLIME rxn, no gene assigned. pseudo-reaction part of the SLIMEr formalism (PR #112); units in mg/gDWh
- triglyceride (1-18:1, 2-16:1, 3-16:0) [endoplasmic reticulum membrane] => 0.831358 triglyceride backbone [endoplasmic reticulum membrane] + 0.256429 C16:0 chain [cytoplasm] + 0.254413 C16:1 chain [cytoplasm] + 0.282467 C18:1 chain [cytoplasm]. triglyceride (1-18:1, 2-16:1, 3-16:0) [endoplasmic reticulum membrane] SLIME rxn, no gene assigned. pseudo-reaction part of the SLIMEr formalism (PR #112); units in mg/gDWh
- triglyceride (1-18:1, 2-18:1, 3-16:0) [endoplasmic reticulum membrane] => 0.859411 triglyceride backbone [endoplasmic reticulum membrane] + 0.256429 C16:0 chain [cytoplasm] + 0.564934 C18:1 chain [cytoplasm]. triglyceride (1-18:1, 2-18:1, 3-16:0) [endoplasmic reticulum membrane] SLIME rxn, no gene assigned. pseudo-reaction part of the SLIMEr formalism (PR #112); units in mg/gDWh
- triglyceride (1-16:0, 2-16:1, 3-16:1) [endoplasmic reticulum membrane] => 0.803304 triglyceride backbone [endoplasmic reticulum membrane] + 0.256429 C16:0 chain [cytoplasm] + 0.508826 C16:1 chain [cytoplasm]. triglyceride (1-16:0, 2-16:1, 3-16:1) [endoplasmic reticulum membrane] SLIME rxn, no gene assigned. pseudo-reaction part of the SLIMEr formalism (PR #112); units in mg/gDWh
- triglyceride (1-16:0, 2-18:1, 3-16:1) [endoplasmic reticulum membrane] => 0.831358 triglyceride backbone [endoplasmic reticulum membrane] + 0.256429 C16:0 chain [cytoplasm] + 0.254413 C16:1 chain [cytoplasm] + 0.282467 C18:1 chain [cytoplasm]. triglyceride (1-16:0, 2-18:1, 3-16:1) [endoplasmic reticulum membrane] SLIME rxn, no gene assigned. pseudo-reaction part of the SLIMEr formalism (PR #112); units in mg/gDWh
- triglyceride (1-16:1, 2-16:1, 3-16:1) [endoplasmic reticulum membrane] => 0.801288 triglyceride backbone [endoplasmic reticulum membrane] + 0.763239 C16:1 chain [cytoplasm]. triglyceride (1-16:1, 2-16:1, 3-16:1) [endoplasmic reticulum membrane] SLIME rxn, no gene assigned. pseudo-reaction part of the SLIMEr formalism (PR #112); units in mg/gDWh
- triglyceride (1-16:1, 2-18:1, 3-16:1) [endoplasmic reticulum membrane] => 0.829342 triglyceride backbone [endoplasmic reticulum membrane] + 0.508826 C16:1 chain [cytoplasm] + 0.282467 C18:1 chain [cytoplasm]. triglyceride (1-16:1, 2-18:1, 3-16:1) [endoplasmic reticulum membrane] SLIME rxn, no gene assigned. pseudo-reaction part of the SLIMEr formalism (PR #112); units in mg/gDWh
- triglyceride (1-18:0, 2-16:1, 3-16:1) [endoplasmic reticulum membrane] => 0.831358 triglyceride backbone [endoplasmic reticulum membrane] + 0.508826 C16:1 chain [cytoplasm] + 0.284483 C18:0 chain [cytoplasm]. triglyceride (1-18:0, 2-16:1, 3-16:1) [endoplasmic reticulum membrane] SLIME rxn, no gene assigned. pseudo-reaction part of the SLIMEr formalism (PR #112); units in mg/gDWh
- triglyceride (1-18:0, 2-18:1, 3-16:1) [endoplasmic reticulum membrane] => 0.859411 triglyceride backbone [endoplasmic reticulum membrane] + 0.254413 C16:1 chain [cytoplasm] + 0.284483 C18:0 chain [cytoplasm] + 0.282467 C18:1 chain [cytoplasm]. triglyceride (1-18:0, 2-18:1, 3-16:1) [endoplasmic reticulum membrane] SLIME rxn, no gene assigned. pseudo-reaction part of the SLIMEr formalism (PR #112); units in mg/gDWh
- triglyceride (1-18:1, 2-16:1, 3-16:1) [endoplasmic reticulum membrane] => 0.829342 triglyceride backbone [endoplasmic reticulum membrane] + 0.508826 C16:1 chain [cytoplasm] + 0.282467 C18:1 chain [cytoplasm]. triglyceride (1-18:1, 2-16:1, 3-16:1) [endoplasmic reticulum membrane] SLIME rxn, no gene assigned. pseudo-reaction part of the SLIMEr formalism (PR #112); units in mg/gDWh
- triglyceride (1-18:1, 2-18:1, 3-16:1) [endoplasmic reticulum membrane] => 0.857395 triglyceride backbone [endoplasmic reticulum membrane] + 0.254413 C16:1 chain [cytoplasm] + 0.564934 C18:1 chain [cytoplasm]. triglyceride (1-18:1, 2-18:1, 3-16:1) [endoplasmic reticulum membrane] SLIME rxn, no gene assigned. pseudo-reaction part of the SLIMEr formalism (PR #112); units in mg/gDWh
- triglyceride (1-16:0, 2-16:1, 3-18:0) [endoplasmic reticulum membrane] => 0.833373 triglyceride backbone [endoplasmic reticulum membrane] + 0.256429 C16:0 chain [cytoplasm] + 0.254413 C16:1 chain [cytoplasm] + 0.284483 C18:0 chain [cytoplasm]. triglyceride (1-16:0, 2-16:1, 3-18:0) [endoplasmic reticulum membrane] SLIME rxn, no gene assigned. pseudo-reaction part of the SLIMEr formalism (PR #112); units in mg/gDWh
- triglyceride (1-16:0, 2-18:1, 3-18:0) [endoplasmic reticulum membrane] => 0.861427 triglyceride backbone [endoplasmic reticulum membrane] + 0.256429 C16:0 chain [cytoplasm] + 0.284483 C18:0 chain [cytoplasm] + 0.282467 C18:1 chain [cytoplasm]. triglyceride (1-16:0, 2-18:1, 3-18:0) [endoplasmic reticulum membrane] SLIME rxn, no gene assigned. pseudo-reaction part of the SLIMEr formalism (PR #112); units in mg/gDWh
- triglyceride (1-16:1, 2-16:1, 3-18:0) [endoplasmic reticulum membrane] => 0.831358 triglyceride backbone [endoplasmic reticulum membrane] + 0.508826 C16:1 chain [cytoplasm] + 0.284483 C18:0 chain [cytoplasm]. triglyceride (1-16:1, 2-16:1, 3-18:0) [endoplasmic reticulum membrane] SLIME rxn, no gene assigned. pseudo-reaction part of the SLIMEr formalism (PR #112); units in mg/gDWh
- triglyceride (1-16:1, 2-18:1, 3-18:0) [endoplasmic reticulum membrane] => 0.859411 triglyceride backbone [endoplasmic reticulum membrane] + 0.254413 C16:1 chain [cytoplasm] + 0.284483 C18:0 chain [cytoplasm] + 0.282467 C18:1 chain [cytoplasm]. triglyceride (1-16:1, 2-18:1, 3-18:0) [endoplasmic reticulum membrane] SLIME rxn, no gene assigned. pseudo-reaction part of the SLIMEr formalism (PR #112); units in mg/gDWh
- triglyceride (1-18:0, 2-16:1, 3-18:0) [endoplasmic reticulum membrane] => 0.861427 triglyceride backbone [endoplasmic reticulum membrane] + 0.254413 C16:1 chain [cytoplasm] + 0.568965 C18:0 chain [cytoplasm]. triglyceride (1-18:0, 2-16:1, 3-18:0) [endoplasmic reticulum membrane] SLIME rxn, no gene assigned. pseudo-reaction part of the SLIMEr formalism (PR #112); units in mg/gDWh
- triglyceride (1-18:0, 2-18:1, 3-18:0) [endoplasmic reticulum membrane] => 0.889481 triglyceride backbone [endoplasmic reticulum membrane] + 0.568965 C18:0 chain [cytoplasm] + 0.282467 C18:1 chain [cytoplasm]. triglyceride (1-18:0, 2-18:1, 3-18:0) [endoplasmic reticulum membrane] SLIME rxn, no gene assigned. pseudo-reaction part of the SLIMEr formalism (PR #112); units in mg/gDWh
- triglyceride (1-18:1, 2-16:1, 3-18:0) [endoplasmic reticulum membrane] => 0.859411 triglyceride backbone [endoplasmic reticulum membrane] + 0.254413 C16:1 chain [cytoplasm] + 0.284483 C18:0 chain [cytoplasm] + 0.282467 C18:1 chain [cytoplasm]. triglyceride (1-18:1, 2-16:1, 3-18:0) [endoplasmic reticulum membrane] SLIME rxn, no gene assigned. pseudo-reaction part of the SLIMEr formalism (PR #112); units in mg/gDWh
- triglyceride (1-18:1, 2-18:1, 3-18:0) [endoplasmic reticulum membrane] => 0.887465 triglyceride backbone [endoplasmic reticulum membrane] + 0.284483 C18:0 chain [cytoplasm] + 0.564934 C18:1 chain [cytoplasm]. triglyceride (1-18:1, 2-18:1, 3-18:0) [endoplasmic reticulum membrane] SLIME rxn, no gene assigned. pseudo-reaction part of the SLIMEr formalism (PR #112); units in mg/gDWh
- triglyceride (1-16:0, 2-16:1, 3-18:1) [endoplasmic reticulum membrane] => 0.831358 triglyceride backbone [endoplasmic reticulum membrane] + 0.256429 C16:0 chain [cytoplasm] + 0.254413 C16:1 chain [cytoplasm] + 0.282467 C18:1 chain [cytoplasm]. triglyceride (1-16:0, 2-16:1, 3-18:1) [endoplasmic reticulum membrane] SLIME rxn, no gene assigned. pseudo-reaction part of the SLIMEr formalism (PR #112); units in mg/gDWh
- triglyceride (1-16:0, 2-18:1, 3-18:1) [endoplasmic reticulum membrane] => 0.859411 triglyceride backbone [endoplasmic reticulum membrane] + 0.256429 C16:0 chain [cytoplasm] + 0.564934 C18:1 chain [cytoplasm]. triglyceride (1-16:0, 2-18:1, 3-18:1) [endoplasmic reticulum membrane] SLIME rxn, no gene assigned. pseudo-reaction part of the SLIMEr formalism (PR #112); units in mg/gDWh
- triglyceride (1-16:1, 2-16:1, 3-18:1) [endoplasmic reticulum membrane] => 0.829342 triglyceride backbone [endoplasmic reticulum membrane] + 0.508826 C16:1 chain [cytoplasm] + 0.282467 C18:1 chain [cytoplasm]. triglyceride (1-16:1, 2-16:1, 3-18:1) [endoplasmic reticulum membrane] SLIME rxn, no gene assigned. pseudo-reaction part of the SLIMEr formalism (PR #112); units in mg/gDWh
- triglyceride (1-16:1, 2-18:1, 3-18:1) [endoplasmic reticulum membrane] => 0.857395 triglyceride backbone [endoplasmic reticulum membrane] + 0.254413 C16:1 chain [cytoplasm] + 0.564934 C18:1 chain [cytoplasm]. triglyceride (1-16:1, 2-18:1, 3-18:1) [endoplasmic reticulum membrane] SLIME rxn, no gene assigned. pseudo-reaction part of the SLIMEr formalism (PR #112); units in mg/gDWh
- triglyceride (1-18:0, 2-16:1, 3-18:1) [endoplasmic reticulum membrane] => 0.859411 triglyceride backbone [endoplasmic reticulum membrane] + 0.254413 C16:1 chain [cytoplasm] + 0.284483 C18:0 chain [cytoplasm] + 0.282467 C18:1 chain [cytoplasm]. triglyceride (1-18:0, 2-16:1, 3-18:1) [endoplasmic reticulum membrane] SLIME rxn, no gene assigned. pseudo-reaction part of the SLIMEr formalism (PR #112); units in mg/gDWh
- triglyceride (1-18:0, 2-18:1, 3-18:1) [endoplasmic reticulum membrane] => 0.887465 triglyceride backbone [endoplasmic reticulum membrane] + 0.284483 C18:0 chain [cytoplasm] + 0.564934 C18:1 chain [cytoplasm]. triglyceride (1-18:0, 2-18:1, 3-18:1) [endoplasmic reticulum membrane] SLIME rxn, no gene assigned. pseudo-reaction part of the SLIMEr formalism (PR #112); units in mg/gDWh
- triglyceride (1-18:1, 2-16:1, 3-18:1) [endoplasmic reticulum membrane] => 0.857395 triglyceride backbone [endoplasmic reticulum membrane] + 0.254413 C16:1 chain [cytoplasm] + 0.564934 C18:1 chain [cytoplasm]. triglyceride (1-18:1, 2-16:1, 3-18:1) [endoplasmic reticulum membrane] SLIME rxn, no gene assigned. pseudo-reaction part of the SLIMEr formalism (PR #112); units in mg/gDWh
- triglyceride (1-18:1, 2-18:1, 3-18:1) [endoplasmic reticulum membrane] => 0.885449 triglyceride backbone [endoplasmic reticulum membrane] + 0.8474 C18:1 chain [cytoplasm]. triglyceride (1-18:1, 2-18:1, 3-18:1) [endoplasmic reticulum membrane] SLIME rxn, no gene assigned. pseudo-reaction part of the SLIMEr formalism (PR #112); units in mg/gDWh